KBase model GCF_000330885.1: Alternate Carbon Metabolism
Organism: Rhizobium tropici CIAT 899
5 reactions and 7 genes.
The model file names no subsystems; reactions are grouped by the subsystem or pathway that their identifiers have in BiGG, VMH, KEGG or MetaCyc, so a group may be only a fragment of its pathway.

reaction | equation | compartment | EC | gene rule | PMID
Lactose galactohydrolase | H2O + LACT ⇌ D-Glucose + Galactose | cytosol | 3.2.1.108, 3.2.1.23 | RTCIAT899_RS15385 and RTCIAT899_RS23930 and RTCIAT899_RS29165 | -
Acetyl-CoA:maltose O-acetyltransferase | Acetyl-CoA + Maltose → CoA + Acetyl-maltose | cytosol | 2.3.1.79 | RTCIAT899_RS07760 | -
Glycolate oxidase | Glycolate + Ubiquinone-8 ⇌ Glyoxalate + Ubiquinol-8 | cytosol | - | RTCIAT899_RS03825 and RTCIAT899_RS03835 and RTCIAT899_RS03820 | -
Glycolate oxidase | Glycolate + Menaquinone 8 → Glyoxalate + Menaquinol 8 | cytosol | - | RTCIAT899_RS03825 and RTCIAT899_RS03835 and RTCIAT899_RS03820 | -
Glycolate oxidase | Glycolate + 2-Demethylmenaquinone 8 → Glyoxalate + 2-Demethylmenaquinol 8 | cytosol | - | RTCIAT899_RS03825 and RTCIAT899_RS03835 and RTCIAT899_RS03820 | -